Nicotinate and nicotinamide metabolism in an organism or community that the file does not name
Subsystem of SRR9220042.asm1 (Gibbons-Lab/2021_microbiome_course_data), a genome-scale metabolic model of an organism or community that the file does not name. It holds 3 reactions and 2 genes.
The model file names no subsystems; reactions are grouped by the subsystem or pathway that their identifiers have in BiGG, VMH, KEGG or MetaCyc, so a group may be only a fragment of its pathway.

1. L-aspartate oxidase, EC 1.4.1.21
   L-Aspartate + NAD+ -> 2 H+ + Iminoaspartate + NADH  (cytosol)
   Genes: k141_40_55

2. L-aspartate oxidase, EC 1.4.1.21
   L-Aspartate + NADP+ -> 2 H+ + Iminoaspartate + NADPH  (cytosol)
   Genes: k141_40_55

3. NAPRTase (rev), EC 2.4.2.11
   H+ + Nicotinate + 5-Phospho-alpha-D-ribose 1-diphosphate <-> Nicotinate D-ribonucleotide + Diphosphate  (cytosol)
   Genes: k141_17_23

Genes: k141_40_55, k141_17_23